De Novo Triacylglycerol Biosynthesis TG(10:0/22:0/i-15:0) (SMP0101435, PW102475)

Organism: Mus musculus
Category: Metabolic

Reactions and transport
1. NADH + Dihydroxyacetone phosphate + Hydrogen Ion => NAD + Glycerol 3-phosphate; catalyst: Glycerol-3-phosphate dehydrogenase [NAD(+)], cytoplasmic (Gpd1)
2. Decanoyl-CoA + Glycerol 3-phosphate => Coenzyme A + LPA(10:0/0:0); catalyst: Glycerol-3-phosphate acyltransferase 1, mitochondrial (Gpam)
3. Transport: LPA(10:0/0:0) [Mitochondrial Outer Membrane] => LPA(10:0/0:0) [Endoplasmic Reticulum Membrane]
4. LPA(10:0/0:0) + Docosanoyl-CoA => Coenzyme A + PA(10:0/22:0); catalyst: 1-acyl-sn-glycerol-3-phosphate acyltransferase beta (Agpat2)
5. Water + PA(10:0/22:0) => DG(10:0/22:0/0:0) + Phosphate; catalyst: Phosphatidate phosphatase LPIN1 (Lpin1)
6. Isopentadecanoyl-CoA + DG(10:0/22:0/0:0) => Coenzyme A + TG(10:0/22:0/i-15:0); catalyst: Diacylglycerol O-acyltransferase 1 (Dgat1)

Linked pathways
Glycolysis via Dihydroxyacetone phosphate

Proteins
Diacylglycerol O-acyltransferase 1 (Dgat1, Q9Z2A7); Glycerol-3-phosphate acyltransferase 1, mitochondrial (Gpam, Q61586); Phosphatidate phosphatase LPIN1 (Lpin1, Q91ZP3); 1-acyl-sn-glycerol-3-phosphate acyltransferase beta (Agpat2, Q8K3K7); Glycerol-3-phosphate dehydrogenase [NAD(+)], cytoplasmic (Gpd1, P13707)

Metabolites
Coenzyme A; DG(10:0/22:0/0:0); Decanoyl-CoA; Dihydroxyacetone phosphate; Docosanoyl-CoA; Glycerol 3-phosphate; Hydrogen Ion; Isopentadecanoyl-CoA; LPA(10:0/0:0); NAD; NADH; PA(10:0/22:0); Phosphate; TG(10:0/22:0/i-15:0); Water

Description
A triglyceride (TG, triacylglycerol, TAG, or triacylglyceride) is an ester derived from glycerol and three fatty acids. Triglycerides are the main constituents of body fat in humans and other animals, as well as vegetable fat. They are also present in the blood to enable the bidirectional transference of adipose fat and blood glucose from the liver, and are a major component of human skin oils (Wikipedia). De novo biosynthesis of triglycerides is also known as the phosphatidic acid pathway, and it is mainly associated with the liver and adipose tissue. All membrane-localized enzymes are coloured dark green in the image. First, dihydroxyacetone phosphate (or glycerone phosphate) from glycolysis is used by the cytosolic enzyme glycerol-3-phosphate dehydrogenase [NAD(+)] to synthesize sn-glycerol 3-phosphate. Second, the mitochondrial outer membrane enzyme glycerol-3-phosphate acyltransferase esterifies an acyl-group to the sn-1 position of sn-glycerol 3-phosphate to form 1-acyl-sn-glycerol 3-phosphate (lysophosphatidic acid or LPA). The next three steps are localized to the endoplasmic reticulum membrane. The enzyme 1-acyl-sn-glycerol-3-phosphate acyltransferase converts LPA into phosphatidic acid (1,2-diacyl-sn-glycerol 3-phosphate) by esterifying an acyl-group to the sn-2 position of the glycerol backbone. Next, magnesium-dependent phosphatidate phosphatase catalyzes the conversion of phosphatidic acid into diacylglycerol. Last, the enzyme diacylglycerol O-acyltransferase synthesizes triacylglycerol from diacylglycerol and a fatty acyl-CoA.